Folate biosynthesis in Chromohalobacter salexigens (strain DSM 3043 / ATCC BAA-138 / NCIMB 13768)
Subsystem of Path2Models BMID000000141749, a genome-scale metabolic model of Chromohalobacter salexigens (strain DSM 3043 / ATCC BAA-138 / NCIMB 13768). It holds 26 reactions and 25 genes.
The model assigns no subsystems; reactions are grouped by the KEGG pathway of their KEGG reaction, so a group may be only a fragment of its pathway. Arrows are two-way because the pipeline did not curate directions.

- H(+) + NADH(2-) + folate <-> dihydrofolate(2-) + NAD(+) in the intracellular. dihydrofolate:NAD+ oxidoreductase (EC 1.5.1.3), encoded by CSAL_RS13025.
- H(+) + NADH(2-) + dihydrofolate(2-) <-> (6S)-5,6,7,8-tetrahydrofolate + NAD(+) in the intracellular. 5,6,7,8-tetrahydrofolate:NAD+ oxidoreductase (EC 1.5.1.3), encoded by folM or CSAL_RS13025.
- 2 H(+) + 2 NADH(2-) + folate <-> (6S)-5,6,7,8-tetrahydrofolate + 2 NAD(+) in the intracellular. 5,6,7,8-tetrahydrofolate:NAD+ oxidoreductase (EC 1.5.1.3), encoded by CSAL_RS13025.
- H(+) + dihydrofolate(2-) + NADPH <-> NADP(+) + (6S)-5,6,7,8-tetrahydrofolate in the intracellular. 5,6,7,8-tetrahydrofolate:NADP+ oxidoreductase (EC 1.5.1.3), encoded by folM or CSAL_RS13025 or MetaCyc_GCJW_2840_MONOMER.
- H(+) + NADPH + folate <-> dihydrofolate(2-) + NADP(+) in the intracellular. dihydrofolate:NADP+ oxidoreductase (EC 1.5.1.3), encoded by CSAL_RS13025.
- H(+) + dihydrofolate(2-) + ADP + phosphate <-> ATP + L-glutamate + 7,8-dihydropteroate in the intracellular. 7,8-dihydropteroate:L-glutamate ligase (ADP-forming) (EC 6.3.2.12, 6.3.2.17), encoded by folC or MetaCyc_GCJW_1533_MONOMER.
- 2-Amino-4-hydroxy-6-hydroxymethyl-7,8-dihydropteridine diphosphate + 4-aminobenzoate <-> diphosphate(3-) + 7,8-dihydropteroate in the intracellular. 2-amino-4-hydroxy-6-hydroxymethyl-7,8-dihydropteridine-diphosphate:4-aminobenzoate 2-amino-4-hydroxydihydropteridine-6-methenyltransferase (EC 2.5.1.15), encoded by folP or MetaCyc_GCJW_3349_MONOMER.
- H2O + 7,8-dihydropteroate <-> 4-aminobenzoate + 2-amino-6-(hydroxymethyl)-7,8-dihydropteridin-4-ol in the intracellular. 2-amino-4-hydroxy-6-hydroxymethyl-7,8-dihydropteridine:4-aminobenzoate 2-amino-4-hydroxydihydropteridine-6-methenyltransferase (EC 2.5.1.15), encoded by folP.
- H(+) + 2-Amino-4-hydroxy-6-hydroxymethyl-7,8-dihydropteridine diphosphate + AMP <-> ATP + 2-amino-6-(hydroxymethyl)-7,8-dihydropteridin-4-ol in the intracellular. ATP:2-amino-4-hydroxy-6-hydroxymethyl-7,8-dihydropteridine 6'-pyrophosphotransferase (EC 2.7.6.3), encoded by folK or folK or MetaCyc_GCJW_1239_MONOMER or MetaCyc_GCJW_3333_MONOMER.
- 7,8-dihydroneopterin <-> glycolaldehyde + 2-amino-6-(hydroxymethyl)-7,8-dihydropteridin-4-ol in the intracellular. 2-amino-4-hydroxy-6-(D-erythro-1,2,3-trihydroxypropyl)-7,8-dihydropteridine glycolaldehyde-lyase (EC 4.1.2.25), encoded by folB or MetaCyc_GCJW_1240_MONOMER.
- H(+) + pyruvate + 4-aminobenzoate <-> 4-amino-4-deoxychorismate(1-) in the intracellular. 4-amino-4-deoxychorismate pyruvate-lyase (EC 4.1.3.38), encoded by pabC or pabB or MetaCyc_GCJW_1873_MONOMER or MetaCyc_GCJW_2961_MONOMER.
- chorismate(2-) + L-glutamine zwitterion <-> 4-amino-4-deoxychorismate(1-) + L-glutamate in the intracellular. chorismate:L-glutamine aminotransferase (EC 2.6.1.85), encoded by pabB or pabB or MetaCyc_GCJW_2961_MONOMER or MetaCyc_GCJW_2693_MONOMER or MetaCyc_GCJW_2962_MONOMER.
- Tetrahydrofolyl-[Glu](n) + ATP + L-glutamate <-> Tetrahydrofolyl-[Glu](n) + ADP + phosphate in the intracellular. Tetrahydrofolyl-[Glu](n):L-glutamate gamma-ligase (ADP-forming) (EC 6.3.2.17), encoded by folC.
- ATP + (6S)-5,6,7,8-tetrahydrofolate + L-glutamate <-> a tetrahydrofolate-glutamate + ADP + phosphate in the intracellular. Tetrahydrofolate:L-glutamate gamma-ligase (ADP-forming) (EC 6.3.2.17), encoded by folC.
- H2O + GTP <-> diphosphate(3-) + cyclic pyranopterin monophosphate hydrate in the intracellular. GTP 8,9-lyase (cyclic pyranopterin monophosphate-forming) (EC 4.1.99.18), encoded by moaA.
- cyclic pyranopterin monophosphate hydrate + 2 a sulfur acceptor <-> Molybdopterin in the intracellular. R09395, encoded by moaE.
- H2O + 7,8-dihydroneopterin 3'-triphosphate(4-) <-> H(+) + diphosphate(3-) + 7,8-dihydroneopterin 3'-phosphate(2-) in the intracellular. R04638 (EC 3.6.1.-, 3.6.1.n4), no gene assigned.
- phosphate + 7,8-dihydroneopterin <-> 7,8-dihydroneopterin 3'-phosphate(2-) + H2O in the intracellular. R04621 (EC 3.6.1.-), no gene assigned.
- 2 H(+) + 2 NADPH + folate <-> 2 NADP(+) + (6S)-5,6,7,8-tetrahydrofolate in the intracellular. 5,6,7,8-tetrahydrofolate:NADP+ oxidoreductase (EC 1.5.1.3), encoded by CSAL_RS13025.
- 3 H(+) + 7-cyano-7-deazaguanine + 2 NADPH <-> 7-ammoniomethyl-7-deazaguanine + 2 NADP(+) in the intracellular. 7-aminomethyl-7-carbaguanine:NADP+ oxidoreductase (EC 1.7.1.13), encoded by queF or MetaCyc_GCJW_1622_MONOMER.
- H(+) + H2O + 7,8-dihydroneopterin 3'-triphosphate(4-) <-> 2,5-Diamino-6-(5'-triphosphoryl-3',4'-trihydroxy-2'-oxopentyl)- amino-4-oxopyrimidine in the intracellular. 2-Amino-4-hydroxy-6-(erythro-1,2,3-trihydroxypropyl) dihydropteridine triphosphate hydrolase (EC 3.5.4.16), encoded by folE.
- H(+) + triaminopyrimidine triphosphate <-> 2,5-Diamino-6-(5'-triphosphoryl-3',4'-trihydroxy-2'-oxopentyl)- amino-4-oxopyrimidine in the intracellular. 2,5-Diaminopyrimidine nucleoside triphosphate mutase (EC 3.5.4.16), encoded by folE.
- H(+) + H2O + GTP <-> Formamidopyrimidine nucleoside triphosphate in the intracellular. GTP 8,9-hydrolase (EC 3.5.4.16), encoded by folE.
- H2O + Formamidopyrimidine nucleoside triphosphate <-> 2 H(+) + formate + triaminopyrimidine triphosphate in the intracellular. formamidopyrimidine nucleoside triphosphate amidohydrolase (EC 3.5.4.16), encoded by folE.
- 3 H2O + 7,8-dihydroneopterin 3'-triphosphate(4-) <-> 2 H(+) + 3 phosphate + 7,8-dihydroneopterin in the intracellular. 2-Amino-4-hydroxy-6-(erythro-1,2,3-trihydroxypropyl) dihydropteridine triphosphate phosphohydrolase (alkaline optimum) (EC 3.1.3.1), encoded by CSAL_RS13770.
- H(+) + H2O + 7-cyano-7-deazaguanine + ADP + phosphate <-> NH4(+) + ATP + 7-carboxy-7-deazaguanine in the intracellular. 7-carboxy-7-carbaguanine:ammonia ligase (ADP-forming) (EC 6.3.4.20), encoded by queC.

Genes: folM, CSAL_RS13025, MetaCyc_GCJW_2840_MONOMER, pabB, MetaCyc_GCJW_2961_MONOMER, MetaCyc_GCJW_2693_MONOMER, MetaCyc_GCJW_2962_MONOMER, pabC, MetaCyc_GCJW_1873_MONOMER, folC, MetaCyc_GCJW_1533_MONOMER, folP, MetaCyc_GCJW_3349_MONOMER, folK, MetaCyc_GCJW_1239_MONOMER, MetaCyc_GCJW_3333_MONOMER, folB, MetaCyc_GCJW_1240_MONOMER, folE, CSAL_RS13770, moaA, moaE, queC, queF, MetaCyc_GCJW_1622_MONOMER